Methionine and cysteine metabolism in Parabacteroides sp. D13
Subsystem of AGORA 1.03 Parabacteroides sp. D13, a genome-scale metabolic model of Parabacteroides sp. D13. It holds 12 reactions and 15 genes.

reaction | equation | compartment | EC | gene rule | PMID
Adenosylhomocysteinase | S-Adenosyl-L-homocysteine + H2O <=> Adenosine + L-homocysteine | cytosol | - | 563193.3.peg.4164 | -
O-Acetyl-L-homoserine acetate-lyase | O-Acetyl-L-homoserine + Reduced thioredoxin + thiosulfate(2-) <=> acetate + H+ + L-homocysteine + Sulfite + Oxidized thioredoxin | cytosol | - | 563193.3.peg.3509 or 563193.3.peg.622 | -
cysteine synthase (Thiosulfate) | O-Acetyl-L-serine + Reduced thioredoxin + thiosulfate(2-) <=> acetate + L-cysteine + H+ + Sulfite + Oxidized thioredoxin | cytosol | - | 563193.3.peg.1620 | -
Methionine Synthase | 5-Methyltetrahydrofolate + L-homocysteine => H+ + L-methionine + 5,6,7,8-Tetrahydrofolate | cytosol | 2.1.1.13 | 563193.3.peg.2058 | -
Methionine Adenosyltransferase | ATP + H2O + L-methionine => S-Adenosyl-L-methionine + phosphate + Diphosphate | cytosol | 2.5.1.6 | 563193.3.peg.2794 | -
O-acetylhomoserine (thiol)-lyase | O-Acetyl-L-homoserine + Hydrogen sulfide => acetate + H+ + L-homocysteine | cytosol | 2.5.1.49 | 563193.3.peg.3509 or 563193.3.peg.622 | -
cystathionine b-lyase | L-cystathionine + H2O => L-homocysteine + Ammonium + pyruvate | cytosol | 4.4.1.8 | 563193.3.peg.1632 | -
homoserine O-succinyltransferase | L-homoserine + Succinyl-CoA => CoA + O-Succinyl-L-homoserine | cytosol | 2.3.1.46 | 563193.3.peg.2130 | -
O-succinylhomoserine lyase (H2S), irreversible | Hydrogen sulfide + O-Succinyl-L-homoserine => H+ + L-homocysteine + Succinate | cytosol | 2.5.1.-, 2.5.1.48 | 563193.3.peg.3509 or 563193.3.peg.622 | -
Serine acetyltransferase (EC 2.3.1.30) | Acetyl-CoA + L-serine => O-Acetyl-L-serine + CoA | cytosol | - | 563193.3.peg.1774 or 563193.3.peg.249 or 563193.3.peg.2976 or 563193.3.peg.3310 or 563193.3.peg.4180 or 563193.3.peg.89 | -
cysteine synthase | O-Acetyl-L-serine + Hydrogen sulfide => acetate + L-cysteine + H+ | cytosol | 2.5.1.47, 2.5.1.65 | 563193.3.peg.1620 | -
L-Serine Ammonia-Lyase Ec:4.3.1.17 | L-serine => Ammonium + pyruvate | cytosol | - | 563193.3.peg.2288 | -

Genes: 563193.3.peg.4164, 563193.3.peg.3509, 563193.3.peg.622, 563193.3.peg.1620, 563193.3.peg.1632, 563193.3.peg.2130, 563193.3.peg.2794, 563193.3.peg.2058, 563193.3.peg.1774, 563193.3.peg.249, 563193.3.peg.2976, 563193.3.peg.3310, 563193.3.peg.4180, 563193.3.peg.89, 563193.3.peg.2288